One subsystem of ZS_bin_23_pep (JianfengLiu1/Biohydrogen_GEMs_iMeta), a genome-scale metabolic model of an organism or community that the file does not name: 4 reactions and 3 genes.
The model file names no subsystems; reactions are grouped by the subsystem or pathway that their identifiers have in BiGG, VMH, KEGG or MetaCyc, so a group may be only a fragment of its pathway.

1. Alanine racemase, EC 5.1.1.1
   L-Alanine <-> D-Alanine  (cytosol)
   Genes: ZS_bin_23_GM000171
   Rhea 20249, 20250; KEGG R00401; MetaNetX MNXR95693

2. L-aspartate oxidase, EC 1.4.3.16, 1.4.3.2
   L-Aspartate + H2O + O2 -> Hydrogen peroxide + Ammonium + Oxaloacetate  (cytosol)
   Genes: ZS_bin_23_GM000210
   Rhea 19025, 19026; KEGG R00357; MetaNetX MNXR96088

3. L-aspartase, EC 4.3.1.1
   L-Aspartate -> Fumarate + Ammonium  (cytosol)
   Genes: ZS_bin_23_GM000724
   Rhea 16601, 16602; KEGG R00490; MetaNetX MNXR96099

4. Asparagine synthetase
   L-Aspartate + ATP + Ammonia -> ADP + L-Asparagine + Phosphate  (cytosol)

Genes: ZS_bin_23_GM000171, ZS_bin_23_GM000210, ZS_bin_23_GM000724

Subsystem: Alanine and Aspartate Metabolism